One subsystem of 2775506928_genes (wtscott31/megasphaera-mjr8396c-gem), a genome-scale metabolic model of Megasphaera sp. MJR8396C: 4 reactions and 1 gene.

1. CDP-choline:1,2-diacyl-sn-glycerol cholinephosphotransferase, EC 2.7.8.2
   CDPcholine + 1,2-Diacyl-sn-glycerol => H+ + CMP + Lecithin  (cytosol)
   Genes: 2776382202

2. CDP-choline:1-alkyl-2-acetylglycerol cholinephosphotransferase, EC 2.7.8.2
   CDPcholine + 1-Alkyl-2-acetyl-sn-glycerol <=> H+ + CMP + 2-Acetyl-1-alkyl-sn-glycero-3-phosphocholine  (cytosol)
   Genes: 2776382202

3. CMP-N-trimethyl-2-aminoethylphosphonate:1,2-diacylglycerol cholinephosphotransferase, EC 2.7.8.2
   1,2-Diacyl-sn-glycerol + CMP-2-trimethylaminoethylphosphonate <=> H+ + CMP + Diacylglyceryl-2-trimethylaminoethylphosphonate  (cytosol)
   Genes: 2776382202

4. rxn07266, EC 2.7.8.2
   CDPcholine + 1-Alkyl-2-acylglycerol <=> H+ + CMP + 1-Radyl-2-acyl-sn-glycero-3-phosphocholine  (cytosol)
   Genes: 2776382202

Subsystem: phosphatidylcholine biosynthesis I